Model Exported from COBRA Toolbox (emilpaulitz/PCM): photorespiration
Organism: Arabidopsis thaliana
8 reactions and 16 genes.

1. (S)-malate:NAD+ oxidoreductase, EC 1.1.1.37
   NAD+ + Malate <-> NADH + Oxaloacetate + H+, proton  (chloroplast)
   Genes: T459_07602 or T459_10458

2. dihydrolipoylprotein:NAD+ oxidoreductase, EC 1.8.1.4
   NAD+ + (R)-N6-dihydrolipoyl-L-lysyl-(protein) <-> NADH + H+, proton + (R)-N6-lipoyl-L-lysyl-[protein]  (chloroplast)
   Genes: lcl_AYRZ02000002.1_prot_PHT90784.1_1831 and lcl_AYRZ02000005.1_prot_PHT82244.1_1698 and lcl_AYRZ02000001.1_prot_PHT96152.1_4034 and lcl_AYRZ02000008.1_prot_PHT73997.1_179

3. 5,10-Methylenetetrahydrofolate:glycine hydroxymethyltransferase, EC 2.1.2.1
   H2O, water + Glycine + 5,10-Methylenetetrahydrofolate <-> Serine + 5,6,7,8-Tetrahydrofolate  (chloroplast)
   Genes: T459_21456

4. glycerate transporter
   Glycerate [chloroplast] <-> D-glycerate [cytosol] + photorespiration exchange constraint [chloroplast]

5. glycolate transporter
   Glycolate [chloroplast] <-> Glycolate [cytosol] + photorespiration exchange constraint [chloroplast]

6. GCEA kinase, EC 2.7.1.31
   Adenosine 5-triphosphate + Glycerate -> Adenosine 5-diphosphate + H+, proton + 3-Phosphoglycerate  (chloroplast)

7. RuBisCO, EC 4.1.1.39
   O2, oxygen + Ribulose 1,5-bisphosphate + 3 rubisco carboxylation/oxygenation constraint -> 2 H+, proton + 3-Phosphoglycerate + 2-Phosphoglycolate  (chloroplast)
   Genes: ((lcl_AYRZ02000001.1_prot_PHT94403.1_2285 or lcl_AYRZ02000004.1_prot_PHT84069.1_1456 or lcl_AYRZ02000005.1_prot_PHT82229.1_1683 or lcl_AYRZ02000006.1_prot_PHT78030.1_456 or rbcL_GeneID:13540226_ribulose) and RBCS1A) or ((lcl_AYRZ02000001.1_prot_PHT94403.1_2285 or lcl_AYRZ02000004.1_prot_PHT84069.1_1456 or lcl_AYRZ02000005.1_prot_PHT82229.1_1683 or lcl_AYRZ02000006.1_prot_PHT78030.1_456 or rbcL_GeneID:13540226_ribulose) and RBCS3B) or ((lcl_AYRZ02000001.1_prot_PHT94403.1_2285 or lcl_AYRZ02000004.1_prot_PHT84069.1_1456 or lcl_AYRZ02000005.1_prot_PHT82229.1_1683 or lcl_AYRZ02000006.1_prot_PHT78030.1_456 or rbcL_GeneID:13540226_ribulose) and RBCS2B) or ((lcl_AYRZ02000001.1_prot_PHT94403.1_2285 or lcl_AYRZ02000004.1_prot_PHT84069.1_1456 or lcl_AYRZ02000005.1_prot_PHT82229.1_1683 or lcl_AYRZ02000006.1_prot_PHT78030.1_456 or rbcL_GeneID:13540226_ribulose) and RBCS1B)

8. 2-phosphoglycolate phosphohydrolase, EC 3.1.3.18
   H2O, water + 2-Phosphoglycolate -> Orthophosphate + Glycolate  (chloroplast)

Genes: T459_07602, T459_10458, T459_21456, lcl_AYRZ02000002.1_prot_PHT90784.1_1831, lcl_AYRZ02000005.1_prot_PHT82244.1_1698, lcl_AYRZ02000001.1_prot_PHT96152.1_4034, lcl_AYRZ02000008.1_prot_PHT73997.1_179, lcl_AYRZ02000001.1_prot_PHT94403.1_2285, lcl_AYRZ02000004.1_prot_PHT84069.1_1456, lcl_AYRZ02000005.1_prot_PHT82229.1_1683, lcl_AYRZ02000006.1_prot_PHT78030.1_456, rbcL_GeneID:13540226_ribulose, RBCS1A, RBCS3B, RBCS2B, RBCS1B